Parageobacillus_toebii_MAG_02__testmultiplegenomes_RAST_fbamodel_SEED_model (TheMEMOLab/SalmonMicrobialGenomeAtlas_SMGA): Ubiquinone and other terpenoid-quinone biosynthesis
Organism: Parageobacillus toebii
13 reactions and 10 genes.
The model file names no subsystems; reactions are grouped by the subsystem or pathway that their identifiers have in BiGG, VMH, KEGG or MetaCyc, so a group may be only a fragment of its pathway.

- S-Adenosyl-L-methionine + 2-Octaprenyl-6-methoxy-1,4-benzoquinone → S-Adenosyl-homocysteine + H+ + 2-Octaprenyl-3-methyl-6-methoxy-1,4-benzoquinone in the cytosol_0. rxn03397_c0 (EC 2.1.1.201), encoded by Parageobacillus_toebii_MAG_02__testmultiplegenomes.RAST.CDS.2070.
- O2 + NADPH + H+ + 2-Octaprenyl-3-methyl-6-methoxy-1,4-benzoquinone → NADP + H2O + 2-Octaprenyl-3-methyl-5-hydroxy-6-methoxy-1,4-benzoquinone in the cytosol_0. 2 Octaprenyl 3 methyl 6 methoxy 1 4 benzoquinone NADPH2 oxygen oxidoreductase (EC 1.14.13.-), encoded by unknown gene.
- 2-Octaprenyl-3-methyl-5-hydroxy-6-methoxy-1,4-benzoquinone + S-Adenosyl-L-methionine → H+ + Ubiquinone-8 + S-Adenosyl-homocysteine in the cytosol_0. 3-demethylubiquinone-9 3-o-methyltransferase (EC 2.1.1.64), encoded by unknown gene.
- 2-Oxoglutarate + L-Tyrosine ⇌ L-Glutamate + p-hydroxyphenylpyruvate in the cytosol_0. L-Tyrosine:2-oxoglutarate aminotransferase (EC 2.6.1.1, 2.6.1.5, 2.6.1.57), encoded by Parageobacillus_toebii_MAG_02__testmultiplegenomes.RAST.CDS.2709 or (Parageobacillus_toebii_MAG_02__testmultiplegenomes.RAST.CDS.2383 and Parageobacillus_toebii_MAG_02__testmultiplegenomes.RAST.CDS.2383).
- Chorismate ⇌ Isochorismate in the cytosol_0. Chorismate hydroxymutase (EC 5.4.4.2, 5.4.99.6), encoded by Parageobacillus_toebii_MAG_02__testmultiplegenomes.RAST.CDS.1021 or Parageobacillus_toebii_MAG_02__testmultiplegenomes.RAST.CDS.1021.
- 2-Oxoglutarate + H+ + Isochorismate → CO2 + 2-Succinyl-5-enolpyruvyl-6-hydroxy-3-cyclohexene-1-carboxylate in the cytosol_0. 2 succinyl 5 enolpyruvyl 6 hydroxy 3 cyclohexene 1 carboxylate synthase (EC 2.2.1.9), encoded by Parageobacillus_toebii_MAG_02__testmultiplegenomes.RAST.CDS.1022.
- 2-Succinyl-5-enolpyruvyl-6-hydroxy-3-cyclohexene-1-carboxylate → Pyruvate + SHCHC in the cytosol_0. 2-succinyl-6-hydroxy-2,4-cyclohexadiene-1-carboxylate synthase (EC 4.2.99.20), encoded by Parageobacillus_toebii_MAG_02__testmultiplegenomes.RAST.CDS.3193 or Parageobacillus_toebii_MAG_02__testmultiplegenomes.RAST.CDS.1023.
- SHCHC → H2O + Succinylbenzoate in the cytosol_0. 1R 6R 6 hydroxy 2 succinylcyclohexa 2 4 diene 1 carboxylate hydrolyase 2 succinylbenzoate forming (EC 4.2.1.113), encoded by Parageobacillus_toebii_MAG_02__testmultiplegenomes.RAST.CDS.460.
- ATP + CoA + Succinylbenzoate → PPi + AMP + H+ + Succinylbenzoyl-CoA in the cytosol_0. O-Succinylbenzoate:CoA ligase (AMP-forming) (EC 6.2.1.26), encoded by Parageobacillus_toebii_MAG_02__testmultiplegenomes.RAST.CDS.3191.
- H+ + Succinylbenzoyl-CoA → H2O + 1,4-Dihydroxy-2-naphthoyl-CoA in the cytosol_0. 4 2 carboxyphenyl 4 oxobutanoyl CoA dehydratase cyclizing (EC 4.1.3.36), encoded by Parageobacillus_toebii_MAG_02__testmultiplegenomes.RAST.CDS.3192.
- 4-Hydroxybenzoate + Farnesylfarnesylgeraniol → PPi + 3-Octaprenyl-4-hydroxybenzoate + H+ in the cytosol_0. all trans octaprenyl diphosphate 4 hydroxybenzoate 3 octaprenyltransferase (EC 2.5.1.-, 2.5.1.39), encoded by unknown gene.
- 3-Octaprenyl-4-hydroxybenzoate + H+ → CO2 + 2-Octaprenylphenol in the cytosol_0. 3 octaprenyl 4 hydroxybenzoate carboxy lyase (EC 4.1.1.-), encoded by unknown gene.
- S-Adenosyl-L-methionine + 2-Octaprenyl-6-hydroxyphenol → H+ + S-Adenosyl-homocysteine + 2-Octaprenyl-6-methoxyphenol in the cytosol_0. S adenosyl L methionine 3 all trans octaprenylbenzene 1 2 diol 2 O methyltransferase (EC 2.1.1.222), encoded by unknown gene.

Genes: Parageobacillus_toebii_MAG_02__testmultiplegenomes.RAST.CDS.2070, Parageobacillus_toebii_MAG_02__testmultiplegenomes.RAST.CDS.3193, Parageobacillus_toebii_MAG_02__testmultiplegenomes.RAST.CDS.1023, Parageobacillus_toebii_MAG_02__testmultiplegenomes.RAST.CDS.2709, Parageobacillus_toebii_MAG_02__testmultiplegenomes.RAST.CDS.2383, Parageobacillus_toebii_MAG_02__testmultiplegenomes.RAST.CDS.1022, Parageobacillus_toebii_MAG_02__testmultiplegenomes.RAST.CDS.3192, Parageobacillus_toebii_MAG_02__testmultiplegenomes.RAST.CDS.3191, Parageobacillus_toebii_MAG_02__testmultiplegenomes.RAST.CDS.1021, Parageobacillus_toebii_MAG_02__testmultiplegenomes.RAST.CDS.460